Thiomicrospira denitrificans ATCC 33889 (ModelSEED/ProjectNotebooks), a genome-scale metabolic model of Sulfurimonas denitrificans DSM 1251: subsystems with one or two reactions
The model file names no subsystems; reactions are grouped by the subsystem or pathway that their identifiers have in BiGG, VMH, KEGG or MetaCyc, so a group may be only a fragment of its pathway.

- 2-Oxo-6-aminocaproate → delta1-Piperideine-2-carboxylate + H2O + H+ in the cytosol. 6-Amino-2-oxohexanoate cyclation, spontaneous (no gene).
- L-Lysine + H+ → Cadaverine + CO2 in the cytosol. L-Lysine carboxy-lyase (EC 4.1.1.18), encoded by peg_2056.
Subsystem: Lysine degradation

- L-Aspartate4-semialdehyde + Pyruvate → 2 H2O + H+ + Dihydrodipicolinate in the cytosol. L-Aspartate-4-semialdehyde hydro-lyase (adding pyruvate and (EC 4.2.1.52), encoded by peg_420.
Subsystem: L-lysine biosynthesis I

- Glyceraldehyde3-phosphate + D-fructose-6-phosphate ⇌ D-Erythrose4-phosphate + D-Xylulose5-phosphate in the cytosol. D-Fructose 6-phosphate:D-glyceraldehyde-3-phosphate glycolaldehyde (EC 2.2.1.1), encoded by peg_181 or peg_1434.
- Sedoheptulose 1,7-bisphosphate ⇌ D-Erythrose4-phosphate + Glycerone-phosphate in the cytosol. Sedoheptulose 1,7-bisphosphate D-glyceraldehyde-3-phosphate-lyase (EC 4.1.2.-, 4.1.2.13), encoded by peg_1698.
Subsystem: Carbon fixation in photosynthetic organisms

- 2-Aminoadipate 6-semialdehyde → H2O + H+ + delta1-Piperideine-6-L-carboxylate in the cytosol. 2-Aminoadipate 6-semialdehyde (EC 1.4.1.18), spontaneous (no gene).
Subsystem: Tropane, piperidine and pyridine alkaloid biosynthesis

- Isopentenyldiphosphate + Farnesyldiphosphate → PPi + trans,trans,cis-Geranylgeranyl diphosphate in the cytosol. Farnesyl diphosphate:Isopentenyl diphosphate farnesyl transferase (EC 2.5.1.-), encoded by peg_1537.
Subsystem: rubber biosynthesis

- H+ + Phosphate + Acetyl-CoA ⇌ CoA + Acetylphosphate in the cytosol. Acetyl-CoA:orthophosphate acetyltransferase (EC 2.3.1.8), encoded by peg_297.
- ATP + Acetate + H+ ⇌ ADP + Acetylphosphate in the cytosol. ATP:acetate phosphotransferase (EC 2.7.2.1, 2.7.2.15), encoded by peg_298.
Subsystem: Taurine and hypotaurine metabolism

- H+ + Oxaloacetate → CO2 + Pyruvate in the cytosol. Oxaloacetate carboxy-lyase (EC 1.1.1.38, 1.1.1.40, 4.1.1.112), encoded by peg_452 and peg_453 and peg_454.
Subsystem: Pyruvate metabolism

- CoA + NAD + 4MOP ⇌ NADH + CO2 + Isovaleryl-CoA in the cytosol. 4-Methyl-2-oxopentanoate:NAD+ oxidoreductase (EC 1.2.1.25), encoded by GAP.
Subsystem: L-leucine degradation I

- L-Aspartate + H+ → CO2 + beta-Alanine in the cytosol. L-Aspartate 1-carboxy-lyase (EC 4.1.1.11, 4.1.1.15), encoded by peg_1430.
- ATP + Pantoate + beta-Alanine → PAN + PPi + AMP in the cytosol. (R)-Pantoate:beta-alanine ligase (AMP-forming) (EC 6.3.2.1), encoded by peg_1457.
Subsystem: beta-Alanine metabolism

- ATP + D-Tagatose 6-phosphate ⇌ ADP + D-Tagatose 1,6-biphosphate in the cytosol. ATP:D-tagatose-6-phosphate 1-phosphotransferase (EC 2.7.1.11, 2.7.1.144, 2.7.1.56), encoded by peg_1827.
- UDP-glucose ⇌ UDP-galactose in the cytosol. UDPglucose 4-epimerase (EC 5.1.3.2), encoded by peg_179 or peg_1235 or peg_1280.
Subsystem: Galactose metabolism

- Muconolactone ⇌ cis,cis-Muconate + H+ in the cytosol. 2,5-Dihydro-5-oxofuran-2-acetate lyase (decyclizing) (EC 5.5.1.1), encoded by peg_1567.
Subsystem: catechol degradation to beta-ketoadipate

- kdo2-lipid a + ADP-L-glycero-D-manno-heptose ⇌ ADP + heptosyl-kdo2-lipidA in the cytosol. heptosyltransferase I (LPS core synthesis) (EC 2.4.-.-), encoded by INITIAL.
- heptosyl-kdo2-lipidA + ADP-L-glycero-D-manno-heptose ⇌ ADP + heptosyl-heptosyl-kdo2-lipidA in the cytosol. heptosyltransferase II (LPS core synthesis) (EC 2.-.-.-), encoded by peg_1860 or peg_1863.
Subsystem: Lipid A-core biosynthesis (E. coli K-12)

- ATP + Formate + GAR → ADP + H+ + N-Formyl-GAR + Phosphate in the cytosol. glycinamide ribonucleotide transformylase (EC 2.1.2.-), encoded by peg_275.
Subsystem: superpathway of purine nucleotides de novo biosynthesis II

- Isopentenyldiphosphate + Geranylgeranyl diphosphate → pendp + PPi in the cytosol. GGTT (EC 2.5.1.81), encoded by peg_1433.
Subsystem: ophiobolin F biosynthesis

- Ubiquinone-8 + S-Dihydroorotate → Orotate + Ubiquinol-8 in the cytosol. dihydoorotic acid dehydrogenase (quinone8) (EC 1.3.3.1, 1.3.5.2), encoded by peg_418.
Subsystem: superpathway of histidine, purine, and pyrimidine biosynthesis

- L-Alanine ⇌ D-Alanine in the cytosol. L-Alanine racemase (EC 5.1.1.1), encoded by peg_1475.
- ATP + 2 D-Alanine → ADP + Ala-Ala + H+ + Phosphate in the cytosol. D-AlanineD-Alanine ligase (ADP-forming) (EC 6.3.2.4), encoded by peg_373.
Subsystem: D-Alanine metabolism

- Glycerol-3-phosphate + NADP ⇌ H+ + Glycerone-phosphate + NADPH in the cytosol. sn-Glycerol-3-phosphate:NADP+ 2-oxidoreductase (EC 1.1.1.94), encoded by peg_585.
- NAD + Glycerol-3-phosphate ⇌ NADH + H+ + Glycerone-phosphate in the cytosol. sn-Glycerol-3-phosphate:NAD+ 2-oxidoreductase (EC 1.1.1.8, 1.1.1.94), encoded by peg_585.
Subsystem: Glycerophospholipid metabolism

- ATP + Glycerol ⇌ ADP + Glycerol-3-phosphate in the cytosol. ATP:glycerol 3-phosphotransferase (EC 2.7.1.30), encoded by GAP.
Subsystem: Glycerolipid metabolism

- trdrd + 3-phosphoadenylylsulfate → Sulfite + trdox + Adenosine 3-5-bisphosphate in the cytosol. adenosine 3',5'-bisphosphate,sulfite:oxidized-thioredoxin oxidoreductase (EC 1.8.4.8), encoded by peg_35.
Subsystem: Sulfur metabolism

- ATP + Thiamine phosphate ⇌ ADP + TPP in the cytosol. ATP:thiamin-phosphate phosphotransferase (EC 2.7.4.16), encoded by peg_1719.
- Glyceraldehyde3-phosphate + H+ + Pyruvate → 1-deoxy-D-xylulose5-phosphate + CO2 in the cytosol. 1-Deoxy-D-xylulose-5-phosphate pyruvate-lyase (carboxylating) (EC 2.2.1.7), encoded by peg_1665.
Subsystem: Thiamine metabolism

- Glucose-1-phosphate + UTP ⇌ PPi + UDP-glucose in the cytosol. UTP:alpha-D-glucose-1-phosphate uridylyltransferase (EC 2.7.7.9), encoded by peg_795.
- 2 NAD + H2O + UDP-glucose ⇌ UDPglucuronate + 2 NADH + 3 H+ in the cytosol. UDPglucose:NAD+ oxidoreductase (EC 1.1.1.22), encoded by peg_478.
Subsystem: Pentose and glucuronate interconversions

- Ubiquinone-8 + Succinate ⇌ Fumarate + Ubiquinol-8 in the cytosol. succinate dehydrogenase (irreversible) (EC 1.3.5.1, 1.3.99.1), encoded by peg_1718 or peg_1717 or peg_280.
Subsystem: aerobic respiration I (cytochrome c)

- 2 O2- → H2O2 + O2 in the cytosol. Superoxide:superoxide oxidoreductase (EC 1.15.1.1), encoded by peg_2053.
Subsystem: superoxide radicals degradation

- H2O + Cys-Gly ⇌ L-Cysteine + Glycine in the cytosol. membrane alanyl aminopeptidase (EC 3.4.11.1, 3.4.11.2, 3.4.11.23), encoded by peg_121 or peg_1898 or peg_1952.
Subsystem: Glutathione metabolism

- Glycerol-3-phosphate + strcoa → CoA + 1-octadecanoyl-sn-glycerol 3-phosphate in the cytosol. stearoyl-glycerol-3-phosphate O-acyltransferase (EC 2.3.1.15), encoded by peg_1400 and peg_2027.
Subsystem: superpathway of phospholipid biosynthesis I (bacteria)

- H2O + Inositol 1-phosphate → H+ + L-Inositol + Phosphate in the cytosol. myo-Inositol 1-phosphate phosphahydrolase (EC 3.1.3.25), encoded by peg_2007.
- H2O + Inositol 4-phosphate → H+ + L-Inositol + Phosphate in the cytosol. myo-Inositol 4-phosphate phosphahydrolase (EC 3.1.3.25), encoded by peg_2007.
Subsystem: Inositol phosphate metabolism

- S-Ribosylhomocysteine ⇌ Homocysteine + 4-5-dihydroxy-2-3-pentanedione in the cytosol. S-(5-deoxy-D-ribos-5-yl)-L-homocysteine homocysteine-lyase (EC 4.4.1.21), encoded by peg_400.
Subsystem: S-adenosyl-L-methionine cycle I

- D-Arabinose5-phosphate ⇌ D-Ribulose5-phosphate in the cytosol. D-Arabinose-5-phosphate ketol-isomerase (EC 5.3.1.13), encoded by peg_221.
Subsystem: superpathway of (Kdo)2-lipid A biosynthesis

- GTP + H2O → Formate + H+ + 7,8-Dihydroneopterin 3'-triphosphate in the cytosol. GTP 7,8-8,9-dihydrolase (EC 3.5.4.16), encoded by peg_808.
Subsystem: superpathway of chorismate metabolism

- FAD + Succinate ⇌ Fumarate + FADH2 in the cytosol. Succinate:(acceptor) oxidoreductase (EC 1.3.99.1), encoded by peg_1718 or peg_1717 or peg_280.
Subsystem: Carbon fixation pathways in prokaryotes

- 2-Oxoglutarate + L-Phenylalanine ⇌ L-Glutamate + Phenylpyruvate in the cytosol. L-Phenylalanine:2-oxoglutarate aminotransferase (EC 2.6.1.1, 2.6.1.5, 2.6.1.57), encoded by peg_1661.
Subsystem: Phenylalanine metabolism

- ATP + Sedoheptulose7-phosphate ⇌ ADP + Sedoheptulose 1,7-bisphosphate in the cytosol. ATP:Sedoheptulose 7-phosphate 1-phosphotransferase (EC 2.7.1.11), encoded by peg_1827.
Subsystem: sedoheptulose bisphosphate bypass

- ADP [cytosol] + 4 H+ [extracellular space] + Phosphate [cytosol] ⇌ ATP [cytosol] + H2O [cytosol] + 3 H+ [cytosol]. ATP synthase (four protons for one ATP) (EC 3.6.3.14, 7.1.2.2), encoded by peg_594 and peg_693 and peg_694 and peg_1619 and peg_695 and peg_696 and peg_692 and peg_697.
Subsystem: ATP biosynthesis

- H2O + PPi → 2 H+ + 2 Phosphate in the cytosol. Pyrophosphate phosphohydrolase (EC 3.6.1.1), encoded by peg_2078 or peg_55.
Subsystem: (aminomethyl)phosphonate degradation

- H+ + L-2-Amino-acetoacetate → Aminoacetone + CO2 in the cytosol. L-2-amino-3-oxobutanoate decarboxylation (spontaneous), spontaneous (no gene).
Subsystem: aminopropanol phosphate biosynthesis II

- CoA + NAD + 3MOP ⇌ 2-Methylbutyryl-CoA + NADH + CO2 in the cytosol. (S)-3-methyl-2-oxopentanoate:NAD+ 2-oxidoreductase (EC 1.2.1.-, 1.2.1.25), encoded by GAP.
Subsystem: L-isoleucine degradation I